One subsystem of AGORA 1.03 Ochrobactrum anthropi ATCC 49188, a genome-scale metabolic model of Ochrobactrum anthropi ATCC 49188: 9 reactions and 9 genes.

reaction | equation | compartment | EC | gene rule | PMID
Myo-Inositol 1-Phosphatase | Water + 1D-myo-inositol 1-phosphate(2-) → myo-inositol + hydrogenphosphate | cytosol | 3.1.3.25 | g.1468.peg.3979 or g.1468.peg.124 | -
inositol 2 dehydrogenase | myo-inositol + Nicotinamide adenine dinucleotide → 2-Inosose + proton + Nicotinamide adenine dinucleotide - reduced | cytosol | 1.1.1.18 | g.1468.peg.3453 | -
2-Inosose dehydratase | 2-Inosose → D-2,3-Diketo 4-deoxy-epi-inositol + Water | cytosol | 4.2.1.44 | g.1468.peg.3256 | -
D-2,3-Diketo 4-deoxy-epi-inositol dehydratase | D-2,3-Diketo 4-deoxy-epi-inositol + Water → 2-deoxy-5-keto-D-gluconic acid + proton | cytosol | 3.7.1 | g.1468.peg.3398 | -
5-deoxy-glucuronate isomerase (EC 5.3.1.-) | 5-Deoxy glucuronic acid ⇌ 2-deoxy-5-keto-D-gluconic acid | cytosol | - | g.1468.peg.3159 | -
2-Deoxy-5-Keto-D-gluconate kinase | ATP + 2-deoxy-5-keto-D-gluconic acid → ADP + 6-phosphonato-5-dehydro-2-deoxy-D-gluconate(3-) + proton | cytosol | 2.7.1.92 | g.1468.peg.3555 and g.1468.peg.3159 | -
D-2,3-Dikety 4-deoxy-epi-inisitol dehydratase | D-2,3-Diketo 4-deoxy-epi-inositol + Water → 5-Deoxy glucuronic acid + proton | cytosol | - | g.1468.peg.3398 or (g.1468.peg.1301 or g.1468.peg.1530) | -
Myo-Inositol 3-Phosphatase | Water + 1D-myo-inositol 3-phosphate(2-) → myo-inositol + hydrogenphosphate | cytosol | 3.1.3.25 | g.1468.peg.3979 or g.1468.peg.124 | -
Myo-Inositol 4-Phosphatase | Water + 1D-myo-inositol 4-phosphate(2-) → myo-inositol + hydrogenphosphate | cytosol | 3.1.3.25 | g.1468.peg.124 or g.1468.peg.3979 | -

Genes: g.1468.peg.3256, g.1468.peg.3159, g.1468.peg.3555, g.1468.peg.3398, g.1468.peg.1301, g.1468.peg.1530, g.1468.peg.3453, g.1468.peg.3979, g.1468.peg.124

Subsystem: Inositol phosphate metabolism